Ubiquinone and other terpenoid-quinone biosynthesis in Rickettsia canadensis str. McKiel
Subsystem of KBase model GCF_000014345.1, a genome-scale metabolic model of Rickettsia canadensis str. McKiel. It holds 15 reactions and 7 genes.
The model file names no subsystems; reactions are grouped by the subsystem or pathway that their identifiers have in BiGG, VMH, KEGG or MetaCyc, so a group may be only a fragment of its pathway.

1. solanesyl-diphosphate:4-hydroxybenzoate nonaprenyltransferase, EC 2.5.1.39
   4-Hydroxybenzoate + Solanesyl diphosphate <-> PPi + H+ + Nonaprenyl-4-hydroxybenzoate  (cytosol)
   Genes: A1E_RS04090

2. L-Tyrosine:2-oxoglutarate aminotransferase, EC 2.6.1.1, 2.6.1.5, 2.6.1.57
   2-Oxoglutarate + L-Tyrosine <-> L-Glutamate + p-hydroxyphenylpyruvate  (cytosol)
   Genes: A1E_RS00410

3. all-trans-octaprenyl-diphosphate:4-hydroxybenzoate 3-octaprenyltransferase, EC 2.5.1.-, 2.5.1.39
   4-Hydroxybenzoate + Farnesylfarnesylgeraniol -> PPi + H+ + 3-Octaprenyl-4-hydroxybenzoate  (cytosol)
   Genes: A1E_RS04090

4. 3-octaprenyl-4-hydroxybenzoate carboxy-lyase, EC 4.1.1.-
   H+ + 3-Octaprenyl-4-hydroxybenzoate -> CO2 + 2-Octaprenylphenol  (cytosol)
   Genes: A1E_RS04690 or A1E_RS02110

5. rxn03394, EC 1.14.13.-
   NADPH + O2 + H+ + 2-Octaprenylphenol -> H2O + NADP + 2-Octaprenyl-6-hydroxyphenol  (cytosol)
   Genes: A1E_RS04040

6. S-adenosyl-L-methionine:3-(all-trans-octaprenyl)benzene-1,2-diol 2-O-methyltransferase, EC 2.1.1.222
   S-Adenosyl-L-methionine + 2-Octaprenyl-6-hydroxyphenol <-> S-Adenosyl-homocysteine + H+ + 2-Octaprenyl-6-methoxyphenol  (cytosol)
   Genes: A1E_RS01545

7. 3-demethylubiquinone-9 3-o-methyltransferase, EC 2.1.1.64
   S-Adenosyl-L-methionine + 2-Octaprenyl-3-methyl-5-hydroxy-6-methoxy-1,4-benzoquinone <-> S-Adenosyl-homocysteine + H+ + Ubiquinone-8  (cytosol)
   Genes: A1E_RS01545

8. trans-cinnamate,NADPH:oxygen oxidoreductase (4-hydroxylating), EC 1.14.13.11
   H2O + NADP + 4-Coumarate -> NADPH + O2 + H+ + (E)-Cinnamate  (cytosol)

9. (1R,6R)-6-hydroxy-2-succinylcyclohexa-2,4-diene-1-carboxylate hydrolyase (2-succinylbenzoate-forming), EC 4.2.1.113
   SHCHC -> H2O + Succinylbenzoate  (cytosol)

10. O-Succinylbenzoate:CoA ligase (AMP-forming), EC 6.2.1.26
   ATP + CoA + Succinylbenzoate -> PPi + AMP + H+ + Succinylbenzoyl-CoA  (cytosol)

11. O-Succinylbenzoyl-CoA 1,4-dihydroxy-2-naphthoate-lyase, EC 4.1.3.36
   Succinylbenzoyl-CoA -> CoA + 1-4-Dihydroxy-2-naphthoate  (cytosol)

12. rxn03397_c0, EC 2.1.1.201
   S-Adenosyl-L-methionine + 2-Octaprenyl-6-methoxy-1,4-benzoquinone -> S-Adenosyl-homocysteine + H+ + 2-Octaprenyl-3-methyl-6-methoxy-1,4-benzoquinone  (cytosol)

13. 2-Octaprenyl-3-methyl-6-methoxy-1,4-benzoquinone ,NADPH2:oxygen oxidoreductase, EC 1.14.13.-
   NADPH + O2 + H+ + 2-Octaprenyl-3-methyl-6-methoxy-1,4-benzoquinone -> H2O + NADP + 2-Octaprenyl-3-methyl-5-hydroxy-6-methoxy-1,4-benzoquinone  (cytosol)
   Genes: A1E_RS00825

14. chorismate pyruvate-lyase (4-hydroxybenzoate-forming), EC 4.1.3.40
   Pyruvate + 4-Hydroxybenzoate -> Chorismate  (cytosol)

15. Chorismate hydroxymutase, EC 5.4.4.2, 5.4.99.6
   Chorismate -> Isochorismate  (cytosol)

Genes: A1E_RS01545, A1E_RS04090, A1E_RS00410, A1E_RS00825, A1E_RS04690, A1E_RS02110, A1E_RS04040